A KEGG organism pathway
Organism: Eutrema salsugineum (saltwater cress) (Eukaryotes > Plants > Eudicots > Mustard family)
Genes are placed on KEGG's reference pathway by orthology. The organism may not use every step.

## Reaction sequence 1
1) CO2 + D-Ribulose 1,5-bisphosphate => 3-Phospho-D-glycerate. D-Ribulose 1,5-bisphosphate + CO2 + H2O <=> 2 3-Phospho-D-glycerate (R00024, EC 4.1.1.39). Catalysed by ribulose-bisphosphate carboxylase large chain: rbcL (ASK66_gp059), EUTSA_v10010325mg; ribulose-bisphosphate carboxylase small chain: EUTSA_v10019199mg, EUTSA_v10019202mg, EUTSA_v10027955mg.
2) 3-Phospho-D-glycerate <=> 3-Phospho-D-glyceroyl phosphate. ATP + 3-Phospho-D-glycerate <=> ADP + 3-Phospho-D-glyceroyl phosphate (R01512, EC 2.7.2.3). Catalysed by phosphoglycerate kinase: EUTSA_v10018657mg, EUTSA_v10020621mg.
3) 3-Phospho-D-glyceroyl phosphate <=> D-Glyceraldehyde 3-phosphate. D-Glyceraldehyde 3-phosphate + Orthophosphate + NAD+ <=> 3-Phospho-D-glyceroyl phosphate + NADH + H+ (R01061, EC 1.2.1.12). Catalysed by glyceraldehyde 3-phosphate dehydrogenase (phosphorylating): EUTSA_v10007716mg, EUTSA_v10008131mg, EUTSA_v10018604mg, EUTSA_v10021083mg. Alternatively: D-Glyceraldehyde 3-phosphate + Orthophosphate + NADP+ <=> 3-Phospho-D-glyceroyl phosphate + NADPH + H+ (R01063, EC 1.2.1.13). Catalysed by glyceraldehyde-3-phosphate dehydrogenase (NADP+) (phosphorylating): EUTSA_v10004217mg, EUTSA_v10004349mg, EUTSA_v10007809mg.
4) D-Glyceraldehyde 3-phosphate <=> Glycerone phosphate (R01015, EC 5.3.1.1). Catalysed by triosephosphate isomerase (TIM): EUTSA_v10000249mg, EUTSA_v10010654mg.
5) D-Glyceraldehyde 3-phosphate + Glycerone phosphate <=> D-Fructose 1,6-bisphosphate. D-Fructose 1,6-bisphosphate <=> Glycerone phosphate + D-Glyceraldehyde 3-phosphate (R01068, EC 4.1.2.13). Catalysed by fructose-bisphosphate aldolase, class I: EUTSA_v10000191mg, EUTSA_v10000915mg, EUTSA_v10010492mg, EUTSA_v10013921mg, EUTSA_v10016856mg, EUTSA_v10025379mg, EUTSA_v10025556mg.
6) D-Fructose 1,6-bisphosphate => D-Fructose 6-phosphate. D-Fructose 1,6-bisphosphate + H2O <=> D-Fructose 6-phosphate + Orthophosphate (R00762, EC 3.1.3.11). Catalysed by fructose-1,6-bisphosphatase I: EUTSA_v10004325mg, EUTSA_v10010414mg, EUTSA_v10011631mg.
7) D-Fructose 6-phosphate + D-Glyceraldehyde 3-phosphate <=> D-Erythrose 4-phosphate + D-Xylulose 5-phosphate (R01067, EC 2.2.1.1). Catalysed by transketolase: EUTSA_v10001334mg, EUTSA_v100058921m, EUTSA_v10006511mg.
8) D-Erythrose 4-phosphate + Glycerone phosphate => Sedoheptulose 1,7-bisphosphate. Sedoheptulose 1,7-bisphosphate <=> Glycerone phosphate + D-Erythrose 4-phosphate (R01829, EC 4.1.2.13). Catalysed by fructose-bisphosphate aldolase, class I: EUTSA_v10000191mg, EUTSA_v10000915mg, EUTSA_v10010492mg, EUTSA_v10013921mg, EUTSA_v10016856mg, EUTSA_v10025379mg, EUTSA_v10025556mg.
9) From the product of step 7: D-Erythrose 4-phosphate + D-Fructose 6-phosphate <=> Sedoheptulose 7-phosphate + D-Glyceraldehyde 3-phosphate. Sedoheptulose 7-phosphate + D-Glyceraldehyde 3-phosphate <=> D-Erythrose 4-phosphate + D-Fructose 6-phosphate (R08575, EC 2.2.1.2). Catalysed by transaldolase: EUTSA_v10007790mg, EUTSA_v10013572mg.
10) From the product of step 8: Sedoheptulose 1,7-bisphosphate => Sedoheptulose 7-phosphate. Sedoheptulose 1,7-bisphosphate + H2O <=> Sedoheptulose 7-phosphate + Orthophosphate (R01845, EC 3.1.3.37). Catalysed by sedoheptulose-bisphosphatase: EUTSA_v10010434mg.
11) Sedoheptulose 7-phosphate + D-Glyceraldehyde 3-phosphate <=> D-Ribose 5-phosphate + D-Xylulose 5-phosphate (R01641, EC 2.2.1.1). Catalysed by transketolase: EUTSA_v10001334mg, EUTSA_v100058921m, EUTSA_v10006511mg.
12) D-Ribose 5-phosphate <=> D-Ribulose 5-phosphate (R01056, EC 5.3.1.6). Catalysed by ribose 5-phosphate isomerase A: EUTSA_v10000979mg, EUTSA_v10000998mg, EUTSA_v10004764mg, EUTSA_v10019520mg, EUTSA_v10021298mg.
13) From the product of step 11: D-Xylulose 5-phosphate <=> D-Ribulose 5-phosphate. D-Ribulose 5-phosphate <=> D-Xylulose 5-phosphate (R01529, EC 5.1.3.1). Catalysed by ribulose-phosphate 3-epimerase: EUTSA_v10004743mg, EUTSA_v10014361mg, EUTSA_v10023677mg.
14) D-Ribulose 5-phosphate => D-Ribulose 1,5-bisphosphate. ATP + D-Ribulose 5-phosphate <=> ADP + D-Ribulose 1,5-bisphosphate (R01523, EC 2.7.1.19). Catalysed by phosphoribulokinase: EUTSA_v10007801mg.

## Reaction sequence 2
1) D-Ribulose 1,5-bisphosphate => 2-Phosphoglycolate + 3-Phospho-D-glycerate. D-Ribulose 1,5-bisphosphate + Oxygen <=> 3-Phospho-D-glycerate + 2-Phosphoglycolate (R03140, EC 4.1.1.39). Catalysed by ribulose-bisphosphate carboxylase large chain: rbcL, EUTSA_v10010325mg; ribulose-bisphosphate carboxylase small chain: EUTSA_v10019199mg, EUTSA_v10019202mg, EUTSA_v10027955mg.
2) 2-Phosphoglycolate => Glycolate. 2-Phosphoglycolate + H2O <=> Glycolate + Orthophosphate (R01334, EC 3.1.3.18). Catalysed by phosphoglycolate phosphatase: EUTSA_v10000974mg, EUTSA_v10027809mg.
3) Glycolate + Oxygen <=> Glyoxylate + Hydrogen peroxide (R00475, EC 1.1.3.15). Catalysed by (S)-2-hydroxy-acid oxidase: EUTSA_v10018744mg, EUTSA_v10020979mg, EUTSA_v10020982mg, EUTSA_v10020996mg, EUTSA_v10025514mg.
4) Hydrogen peroxide => Oxygen. 2 Hydrogen peroxide <=> Oxygen + 2 H2O (R00009, EC 1.11.1.6). Catalysed by catalase: EUTSA_v10007472mg, EUTSA_v10007795mg, EUTSA_v10024932mg.
5) From the product of step 3: Glyoxylate + L-Glutamate => 2-Oxoglutarate + Glycine. Glycine + 2-Oxoglutarate <=> Glyoxylate + L-Glutamate (R00372, EC 2.6.1.4, 2.6.1.44). Catalysed by alanine-glyoxylate transaminase / (R)-3-amino-2-methylpropionate-pyruvate transaminase: EUTSA_v10016589mg, EUTSA_v10025073mg; alanine-glyoxylate transaminase / serine-glyoxylate transaminase / serine-pyruvate transaminase: EUTSA_v10022711mg; glutamate--glyoxylate aminotransferase: EUTSA_v10007514mg, EUTSA_v10018474mg.
Alternative to step 5: Glyoxylate => Glycine. L-Alanine + Glyoxylate <=> Pyruvate + Glycine (R00369, EC 2.6.1.44). Catalysed by alanine-glyoxylate transaminase / (R)-3-amino-2-methylpropionate-pyruvate transaminase: EUTSA_v10016589mg, EUTSA_v10025073mg; alanine-glyoxylate transaminase / serine-glyoxylate transaminase / serine-pyruvate transaminase: EUTSA_v10022711mg; glutamate--glyoxylate aminotransferase: EUTSA_v10007514mg, EUTSA_v10018474mg.
6) Glycine => L-Serine. 5,10-Methylenetetrahydrofolate + Glycine + H2O <=> Tetrahydrofolate + L-Serine (R00945, EC 2.1.2.1). Catalysed by glycine hydroxymethyltransferase: EUTSA_v10003888mg, EUTSA_v10007136mg, EUTSA_v10018408mg, EUTSA_v10024908mg, EUTSA_v10024909mg, EUTSA_v10024934mg, EUTSA_v10025102mg.
7) L-Serine + Glyoxylate <=> Hydroxypyruvate + Glycine (R00588, EC 2.6.1.45). Catalysed by alanine-glyoxylate transaminase / serine-glyoxylate transaminase / serine-pyruvate transaminase: EUTSA_v10022711mg.
8) Hydroxypyruvate => D-Glycerate. D-Glycerate + NAD+ <=> Hydroxypyruvate + NADH + H+ (R01388, EC 1.1.1.29, 1.1.1.81). Catalysed by glycerate dehydrogenase: EUTSA_v10018534mg; glyoxylate/hydroxypyruvate reductase: EUTSA_v10008209mg, EUTSA_v10018906mg. Alternatively: D-Glycerate + NADP+ <=> Hydroxypyruvate + NADPH + H+ (R01392, EC 1.1.1.79, 1.1.1.81). Catalysed by glyoxylate/hydroxypyruvate reductase: EUTSA_v10008209mg, EUTSA_v10018906mg; glyoxylate/succinic semialdehyde reductase: EUTSA_v10002631mg, EUTSA_v10008217mg.
9) D-Glycerate => 3-Phospho-D-glycerate. ATP + D-Glycerate <=> ADP + 3-Phospho-D-glycerate (R01514, EC 2.7.1.31). Catalysed by D-glycerate 3-kinase: EUTSA_v10018540mg.
10) From the product of step 7: Glycine => Ammonia. Glycine + Tetrahydrofolate + NAD+ <=> 5,10-Methylenetetrahydrofolate + Ammonia + CO2 + NADH + H+ (R01221, EC 1.4.1.27). Catalysed by glycine cleavage system P protein (glycine dehydrogenase): EUTSA_v10001891mg, EUTSA_v10024257mg; dihydrolipoyl dehydrogenase: EUTSA_v10011408mg, EUTSA_v10020389mg, EUTSA_v10020551mg, EUTSA_v10024608mg; glycine cleavage system T protein (aminomethyltransferase): EUTSA_v10007781mg; glycine cleavage system H protein: EUTSA_v10008944mg, EUTSA_v10017333mg, EUTSA_v10017361mg.

## Reaction sequence 3
1) beta-D-Glucose 6-phosphate => D-Glucono-1,5-lactone 6-phosphate. beta-D-Glucose 6-phosphate + NADP+ <=> D-Glucono-1,5-lactone 6-phosphate + NADPH + H+ (R02736, EC 1.1.1.363, 1.1.1.49). Catalysed by glucose-6-phosphate 1-dehydrogenase: EUTSA_v10003851mg, EUTSA_v10004014mg, EUTSA_v10007053mg, EUTSA_v10007147mg, EUTSA_v10013032mg, EUTSA_v10027727mg. Alternatively: beta-D-Glucose 6-phosphate + NAD+ <=> D-Glucono-1,5-lactone 6-phosphate + NADH + H+ (R10907, EC 1.1.1.363). Catalysed by glucose-6-phosphate 1-dehydrogenase: EUTSA_v10003851mg, EUTSA_v10004014mg, EUTSA_v10007053mg, EUTSA_v10007147mg, EUTSA_v10013032mg, EUTSA_v10027727mg.
2) D-Glucono-1,5-lactone 6-phosphate => 6-Phospho-D-gluconate. D-Glucono-1,5-lactone 6-phosphate + H2O <=> 6-Phospho-D-gluconate (R02035, EC 3.1.1.31). Catalysed by 6-phosphogluconolactonase: EUTSA_v10003261mg, EUTSA_v10004579mg, EUTSA_v10004809mg, EUTSA_v10008475mg, EUTSA_v10010648mg.
3) 6-Phospho-D-gluconate => D-Ribulose 5-phosphate. 6-Phospho-D-gluconate + NADP+ <=> D-Ribulose 5-phosphate + CO2 + NADPH + H+ (R01528, EC 1.1.1.44). Catalysed by 6-phosphogluconate dehydrogenase: EUTSA_v10020604mg, EUTSA_v10023427mg, EUTSA_v10023511mg. Alternatively: 6-Phospho-D-gluconate + NAD+ <=> D-Ribulose 5-phosphate + CO2 + NADH + H+ (R10221, EC 1.1.1.343). Catalysed by 6-phosphogluconate dehydrogenase: EUTSA_v10020604mg, EUTSA_v10023427mg, EUTSA_v10023511mg.
4) D-Ribulose 5-phosphate <=> D-Xylulose 5-phosphate. Reaction R01529 (EUTSA_v10004743mg, EUTSA_v10014361mg, EUTSA_v10023677mg), as in step 13 of reaction sequence 1.
5) From the product of step 3: D-Ribulose 5-phosphate <=> D-Ribose 5-phosphate. Reaction R01056 (EUTSA_v10000979mg, EUTSA_v10000998mg, EUTSA_v10004764mg, EUTSA_v10019520mg, EUTSA_v10021298mg), as in step 12 of reaction sequence 1.
6) D-Ribose 5-phosphate + D-Xylulose 5-phosphate <=> Sedoheptulose 7-phosphate + D-Glyceraldehyde 3-phosphate. Reaction R01641 (EUTSA_v10001334mg, EUTSA_v100058921m, EUTSA_v10006511mg), as in step 11 of reaction sequence 1.
7) Sedoheptulose 7-phosphate + D-Glyceraldehyde 3-phosphate <=> D-Erythrose 4-phosphate + D-Fructose 6-phosphate. Reaction R08575 (EUTSA_v10007790mg, EUTSA_v10013572mg), as in step 9 of reaction sequence 1.
8) D-Erythrose 4-phosphate + D-Xylulose 5-phosphate <=> D-Fructose 6-phosphate + D-Glyceraldehyde 3-phosphate. Reaction R01067 (EUTSA_v10001334mg, EUTSA_v100058921m, EUTSA_v10006511mg), as in step 7 of reaction sequence 1.
9) D-Fructose 6-phosphate <=> alpha-D-Glucose 6-phosphate. alpha-D-Glucose 6-phosphate <=> D-Fructose 6-phosphate (R13199, EC 5.3.1.9). Catalysed by glucose-6-phosphate isomerase: EUTSA_v10003173mg, EUTSA_v10024695mg.
10) alpha-D-Glucose 6-phosphate <=> beta-D-Glucose 6-phosphate (R02739, EC 5.3.1.9). Catalysed by glucose-6-phosphate isomerase: EUTSA_v10003173mg, EUTSA_v10024695mg.

## Reaction sequence 4
1) alpha-D-Glucose => alpha-D-Glucose 6-phosphate. ATP + alpha-D-Glucose <=> ADP + alpha-D-Glucose 6-phosphate (R01786, EC 2.7.1.1). Catalysed by hexokinase: EUTSA_v10001968mg, EUTSA_v10011415mg, EUTSA_v10011426mg, EUTSA_v10020562mg, EUTSA_v10027262mg.
2) alpha-D-Glucose 6-phosphate <=> D-Fructose 6-phosphate. Reaction R13199 (EUTSA_v10003173mg, EUTSA_v10024695mg), as in step 9 of reaction sequence 3.
3) D-Fructose 6-phosphate => D-Fructose 1,6-bisphosphate. ATP + D-Fructose 6-phosphate <=> ADP + D-Fructose 1,6-bisphosphate (R00756, EC 2.7.1.11). Catalysed by 6-phosphofructokinase 1: EUTSA_v10000117mg, EUTSA_v10000886mg, EUTSA_v10003971mg, EUTSA_v10013372mg, EUTSA_v10024824mg, EUTSA_v10024871mg, EUTSA_v10025029mg, EUTSA_v10025143mg.
4) D-Fructose 1,6-bisphosphate <=> Glycerone phosphate + D-Glyceraldehyde 3-phosphate. Reaction R01068 (EUTSA_v10000191mg, EUTSA_v10000915mg, EUTSA_v10010492mg, EUTSA_v10013921mg, EUTSA_v10016856mg, EUTSA_v10025379mg, EUTSA_v10025556mg), as in step 5 of reaction sequence 1.
5) Glycerone phosphate <=> D-Glyceraldehyde 3-phosphate. Reaction R01015 (EUTSA_v10000249mg, EUTSA_v10010654mg), as in step 4 of reaction sequence 1.
6) D-Glyceraldehyde 3-phosphate <=> 3-Phospho-D-glyceroyl phosphate. Reaction R01061 (EUTSA_v10007716mg, EUTSA_v10008131mg, EUTSA_v10018604mg, EUTSA_v10021083mg), as in step 3 of reaction sequence 1. Alternatively: Reaction R01063 (EUTSA_v10004217mg, EUTSA_v10004349mg, EUTSA_v10007809mg), as in step 3 of reaction sequence 1.
7) 3-Phospho-D-glyceroyl phosphate <=> 3-Phospho-D-glycerate. Reaction R01512 (EUTSA_v10018657mg, EUTSA_v10020621mg), as in step 2 of reaction sequence 1.
8) 3-Phospho-D-glycerate <=> 2-Phospho-D-glycerate. 2-Phospho-D-glycerate <=> 3-Phospho-D-glycerate (R01518, EC 5.4.2.11, 5.4.2.12). Catalysed by 2,3-bisphosphoglycerate-dependent phosphoglycerate mutase: EUTSA_v10008087mg, EUTSA_v10018866mg; 2,3-bisphosphoglycerate-independent phosphoglycerate mutase: EUTSA_v10007256mg, EUTSA_v10020418mg; 2,3-bisphosphoglycerate-dependent phosphoglycerate mutase: EUTSA_v10010687mg.
9) 2-Phospho-D-glycerate <=> Phosphoenolpyruvate. 2-Phospho-D-glycerate <=> Phosphoenolpyruvate + H2O (R00658, EC 4.2.1.11). Catalysed by enolase 1/2/3: EUTSA_v10010378mg, EUTSA_v10010379mg, EUTSA_v10016594mg, EUTSA_v10018478mg.
10) Phosphoenolpyruvate => Pyruvate. ATP + Pyruvate <=> ADP + Phosphoenolpyruvate (R00200, EC 2.7.1.40). Catalysed by pyruvate kinase: EUTSA_v10004034mg, EUTSA_v10007217mg, EUTSA_v10010144mg, EUTSA_v10010288mg, EUTSA_v10013079mg, EUTSA_v10013288mg, EUTSA_v10013331mg, EUTSA_v10016506mg, EUTSA_v10020340mg, EUTSA_v10022029mg.

## Reaction sequence 5
1) Acetyl-CoA + Oxaloacetate <=> Citrate. Citrate + CoA <=> Acetyl-CoA + H2O + Oxaloacetate (R00351, EC 2.3.3.1). Catalysed by citrate synthase: EUTSA_v10001384mg, EUTSA_v10005906mg, EUTSA_v10005966mg, EUTSA_v10006483mg, EUTSA_v10016536mg.
2) Citrate => Isocitrate. Citrate <=> cis-Aconitate + H2O (R01325, EC 4.2.1.3). Catalysed by aconitate hydratase: EUTSA_v10002387mg, EUTSA_v10024309mg, EUTSA_v10024325mg, EUTSA_v10024358mg. Then: Isocitrate <=> cis-Aconitate + H2O (R01900, EC 4.2.1.3). Catalysed by aconitate hydratase: EUTSA_v10002387mg, EUTSA_v10024309mg, EUTSA_v10024325mg, EUTSA_v10024358mg. Alternatively: Citrate <=> Isocitrate (R01324, EC 4.2.1.3). Catalysed by aconitate hydratase: EUTSA_v10002387mg, EUTSA_v10024309mg, EUTSA_v10024325mg, EUTSA_v10024358mg.
3) Isocitrate => 2-Oxoglutarate. Isocitrate + NADP+ <=> Oxalosuccinate + NADPH + H+ (R01899, EC 1.1.1.42). Catalysed by isocitrate dehydrogenase: EUTSA_v10012325mg, EUTSA_v10013384mg, EUTSA_v10018635mg. Then: Oxalosuccinate <=> 2-Oxoglutarate + CO2 (R00268, EC 1.1.1.42). Catalysed by isocitrate dehydrogenase: EUTSA_v10012325mg, EUTSA_v10013384mg, EUTSA_v10018635mg. Alternatively: Isocitrate + NADP+ <=> 2-Oxoglutarate + CO2 + NADPH + H+ (R00267, EC 1.1.1.42). Catalysed by isocitrate dehydrogenase: EUTSA_v10012325mg, EUTSA_v10013384mg, EUTSA_v10018635mg. Alternatively: Isocitrate + NAD+ <=> 2-Oxoglutarate + CO2 + NADH + H+ (R00709, EC 1.1.1.41). Catalysed by isocitrate dehydrogenase (NAD+): EUTSA_v10009866mg, EUTSA_v10013851mg, EUTSA_v10020958mg, EUTSA_v10022743mg, EUTSA_v10025418mg, EUTSA_v10025508mg.
4) 2-Oxoglutarate + Enzyme N6-(lipoyl)lysine => [Dihydrolipoyllysine-residue succinyltransferase] S-succinyldihydrolipoyllysine. 2-Oxoglutarate + Thiamin diphosphate <=> 3-Carboxy-1-hydroxypropyl-ThPP + CO2 (R00621, EC 1.2.4.2). Catalysed by 2-oxoglutarate dehydrogenase E1 component: EUTSA_v10003576mg, EUTSA_v10010095mg. Then: 3-Carboxy-1-hydroxypropyl-ThPP + Enzyme N6-(lipoyl)lysine <=> [Dihydrolipoyllysine-residue succinyltransferase] S-succinyldihydrolipoyllysine + Thiamin diphosphate (R03316, EC 1.2.4.2). Catalysed by 2-oxoglutarate dehydrogenase E1 component: EUTSA_v10003576mg, EUTSA_v10010095mg. Alternatively: 2-Oxoglutarate + Enzyme N6-(lipoyl)lysine <=> [Dihydrolipoyllysine-residue succinyltransferase] S-succinyldihydrolipoyllysine + CO2 (R01700, EC 1.2.4.2). Catalysed by 2-oxoglutarate dehydrogenase E1 component: EUTSA_v10003576mg, EUTSA_v10010095mg.
5) [Dihydrolipoyllysine-residue succinyltransferase] S-succinyldihydrolipoyllysine => Succinyl-CoA + Enzyme N6-(dihydrolipoyl)lysine. Succinyl-CoA + Enzyme N6-(dihydrolipoyl)lysine <=> CoA + [Dihydrolipoyllysine-residue succinyltransferase] S-succinyldihydrolipoyllysine (R02570, EC 2.3.1.61). Catalysed by 2-oxoglutarate dehydrogenase E2 component (dihydrolipoamide succinyltransferase): EUTSA_v10007517mg, EUTSA_v10013473mg, EUTSA_v10025546mg.
6) Enzyme N6-(dihydrolipoyl)lysine => Enzyme N6-(lipoyl)lysine. Enzyme N6-(dihydrolipoyl)lysine + NAD+ <=> Enzyme N6-(lipoyl)lysine + NADH + H+ (R07618, EC 1.8.1.4). Catalysed by dihydrolipoyl dehydrogenase: EUTSA_v10011408mg, EUTSA_v10020389mg, EUTSA_v10020551mg, EUTSA_v10024608mg.
7) Succinyl-CoA <=> Succinate. GTP + Succinate + CoA <=> GDP + Orthophosphate + Succinyl-CoA (R00432, EC 6.2.1.4). Catalysed by succinyl-CoA synthetase alpha subunit: EUTSA_v10003962mg, EUTSA_v10004347mg, EUTSA_v10013993mg; succinyl-CoA synthetase beta subunit: EUTSA_v10001996mg. Alternatively: ITP + Succinate + CoA <=> IDP + Orthophosphate + Succinyl-CoA (R00727, EC 6.2.1.4). Catalysed by succinyl-CoA synthetase alpha subunit: EUTSA_v10003962mg, EUTSA_v10004347mg, EUTSA_v10013993mg; succinyl-CoA synthetase beta subunit: EUTSA_v10001996mg.
8) Succinate <=> Fumarate. Quinone + Succinate <=> Hydroquinone + Fumarate (R02164, EC 1.3.5.1). Catalysed by succinate dehydrogenase (ubiquinone) flavoprotein subunit: EUTSA_v10003821mg, EUTSA_v10022591mg; succinate dehydrogenase (ubiquinone) iron-sulfur subunit: EUTSA_v10004747mg, EUTSA_v10005495mg, EUTSA_v10027879mg; succinate dehydrogenase (ubiquinone) cytochrome b560 subunit: EUTSA_v10016099mg; succinate dehydrogenase (ubiquinone) subunit 4: EUTSA_v10001774mg.
9) Fumarate <=> (S)-Malate. (S)-Malate <=> Fumarate + H2O (R01082, EC 4.2.1.2). Catalysed by fumarate hydratase, class II: EUTSA_v10001422mg.
10) (S)-Malate <=> Oxaloacetate. (S)-Malate + NAD+ <=> Oxaloacetate + NADH + H+ (R00342, EC 1.1.1.37). Catalysed by malate dehydrogenase: EUTSA_v10003243mg, EUTSA_v10003244mg, EUTSA_v10009880mg, EUTSA_v10013859mg; malate dehydrogenase: EUTSA_v10000218mg, EUTSA_v10010432mg, EUTSA_v10011552mg, EUTSA_v10013748mg.

## Reaction sequence 6
1) Phosphoenolpyruvate => Oxaloacetate. Orthophosphate + Oxaloacetate <=> H2O + Phosphoenolpyruvate + CO2 (R00345, EC 4.1.1.31). Catalysed by phosphoenolpyruvate carboxylase: EUTSA_v10006672mg, EUTSA_v10011967mg, EUTSA_v10016192mg, EUTSA_v10018058mg, EUTSA_v10019997mg.
2) Oxaloacetate <=> L-Aspartate. L-Aspartate + 2-Oxoglutarate <=> Oxaloacetate + L-Glutamate (R00355, EC 2.6.1.1). Catalysed by aspartate aminotransferase, cytoplasmic: EUTSA_v10013515mg, EUTSA_v10013703mg, EUTSA_v10015824mg, EUTSA_v10023500mg; aspartate aminotransferase, mitochondrial: EUTSA_v10016690mg, EUTSA_v10016781mg, EUTSA_v10016910mg, EUTSA_v100176310m, EUTSA_v10017723mg, EUTSA_v10017805mg.
3) L-Aspartate <=> Oxaloacetate. Reaction R00355 (EUTSA_v10013515mg, EUTSA_v10013703mg, EUTSA_v10015824mg, EUTSA_v10023500mg, EUTSA_v10016690mg, EUTSA_v10016781mg, EUTSA_v10016910mg, EUTSA_v100176310m, EUTSA_v10017723mg, EUTSA_v10017805mg), as in step 2 of reaction sequence 6.
4) Oxaloacetate <=> (S)-Malate. Reaction R00342 (EUTSA_v10003243mg, EUTSA_v10003244mg, EUTSA_v10009880mg, EUTSA_v10013859mg, EUTSA_v10000218mg, EUTSA_v10010432mg, EUTSA_v10011552mg, EUTSA_v10013748mg), as in step 10 of reaction sequence 5.
5) (S)-Malate <=> Pyruvate. (S)-Malate + NAD+ <=> Pyruvate + CO2 + NADH + H+ (R00214, EC 1.1.1.39). Catalysed by malate dehydrogenase (decarboxylating): EUTSA_v10022600mg, EUTSA_v10028520mg.
6) Pyruvate <=> L-Alanine. L-Alanine + 2-Oxoglutarate <=> Pyruvate + L-Glutamate (R00258, EC 2.6.1.2). Catalysed by alanine transaminase: EUTSA_v10007290mg, EUTSA_v10019459mg; glutamate--glyoxylate aminotransferase: EUTSA_v10007514mg, EUTSA_v10018474mg.
7) L-Alanine <=> Pyruvate. Reaction R00258 (EUTSA_v10007290mg, EUTSA_v10019459mg, EUTSA_v10007514mg, EUTSA_v10018474mg), as in step 6 of reaction sequence 6.
8) Pyruvate => Phosphoenolpyruvate. ATP + Pyruvate + Orthophosphate <=> AMP + Phosphoenolpyruvate + Diphosphate (R00206, EC 2.7.9.1). Catalysed by pyruvate, orthophosphate dikinase: EUTSA_v10024330mg.

## Reaction sequence 7
1) Acetyl-CoA + Oxaloacetate <=> Citrate. Reaction R00351 (EUTSA_v10001384mg, EUTSA_v10005906mg, EUTSA_v10005966mg, EUTSA_v10006483mg, EUTSA_v10016536mg), as in step 1 of reaction sequence 5.
2) Citrate => cis-Aconitate. Reaction R01325 (EUTSA_v10002387mg, EUTSA_v10024309mg, EUTSA_v10024325mg, EUTSA_v10024358mg), as in step 2 of reaction sequence 5.
3) cis-Aconitate => Isocitrate. Reaction R01900 (EUTSA_v10002387mg, EUTSA_v10024309mg, EUTSA_v10024325mg, EUTSA_v10024358mg), as in step 2 of reaction sequence 5.
4) Isocitrate => Glyoxylate. Isocitrate <=> Succinate + Glyoxylate (R00479, EC 4.1.3.1). Catalysed by isocitrate/methylisocitrate lyase: EUTSA_v10022122mg.
5) Acetyl-CoA + Glyoxylate <=> (S)-Malate. (S)-Malate + CoA <=> Acetyl-CoA + H2O + Glyoxylate (R00472, EC 2.3.3.9). Catalysed by malate synthase: EUTSA_v10015335mg.
6) (S)-Malate <=> Oxaloacetate. Reaction R00342 (EUTSA_v10003243mg, EUTSA_v10003244mg, EUTSA_v10009880mg, EUTSA_v10013859mg, EUTSA_v10000218mg, EUTSA_v10010432mg, EUTSA_v10011552mg, EUTSA_v10013748mg), as in step 10 of reaction sequence 5.

## Reaction sequence 8
1) Phosphoenolpyruvate => Oxaloacetate. Reaction R00345 (EUTSA_v10006672mg, EUTSA_v10011967mg, EUTSA_v10016192mg, EUTSA_v10018058mg, EUTSA_v10019997mg), as in step 1 of reaction sequence 6.
2) Oxaloacetate <=> (S)-Malate. (S)-Malate + NADP+ <=> Oxaloacetate + NADPH + H+ (R00343, EC 1.1.1.82). Catalysed by malate dehydrogenase (NADP+): EUTSA_v10013555mg.
3) (S)-Malate <=> Pyruvate + CO2. (S)-Malate + NADP+ <=> Pyruvate + CO2 + NADPH + H+ (R00216, EC 1.1.1.40). Catalysed by malate dehydrogenase (oxaloacetate-decarboxylating)(NADP+): EUTSA_v10001940mg, EUTSA_v10003882mg, EUTSA_v10013057mg, EUTSA_v10018247mg.
4) Pyruvate => Phosphoenolpyruvate. Reaction R00206 (EUTSA_v10024330mg), as in step 8 of reaction sequence 6.

## Reaction sequence 9
1) Glycine + Lipoylprotein <=> [Protein]-S8-aminomethyldihydrolipoyllysine + CO2 (R03425, EC 1.4.4.2). Catalysed by glycine cleavage system P protein (glycine dehydrogenase): EUTSA_v10001891mg, EUTSA_v10024257mg.
2) [Protein]-S8-aminomethyldihydrolipoyllysine + Tetrahydrofolate <=> Dihydrolipoylprotein + 5,10-Methylenetetrahydrofolate + Ammonia (R04125, EC 2.1.2.10). Catalysed by glycine cleavage system T protein (aminomethyltransferase): EUTSA_v10007781mg.
3) Dihydrolipoylprotein => Lipoylprotein. Dihydrolipoylprotein + NAD+ <=> Lipoylprotein + NADH + H+ (R03815, EC 1.8.1.4). Catalysed by dihydrolipoyl dehydrogenase: EUTSA_v10011408mg, EUTSA_v10020389mg, EUTSA_v10020551mg, EUTSA_v10024608mg.
4) From the substrate of step 2: Glycine + Tetrahydrofolate => Ammonia + 5,10-Methylenetetrahydrofolate. Reaction R01221 (EUTSA_v10001891mg, EUTSA_v10024257mg, EUTSA_v10011408mg, EUTSA_v10020389mg, EUTSA_v10020551mg, EUTSA_v10024608mg, EUTSA_v10007781mg, EUTSA_v10008944mg, EUTSA_v10017333mg, EUTSA_v10017361mg), as in step 10 of reaction sequence 2.

## Reaction sequence 10
1) 3-Phospho-D-glycerate => 3-Phosphonooxypyruvate. 3-Phospho-D-glycerate + NAD+ <=> 3-Phosphonooxypyruvate + NADH + H+ (R01513, EC 1.1.1.95). Catalysed by D-3-phosphoglycerate dehydrogenase / 2-oxoglutarate reductase: EUTSA_v10007072mg, EUTSA_v10020363mg, EUTSA_v10022606mg, EUTSA_v10024715mg.
2) 3-Phosphonooxypyruvate => O-Phospho-L-serine. O-Phospho-L-serine + 2-Oxoglutarate <=> 3-Phosphonooxypyruvate + L-Glutamate (R04173, EC 2.6.1.52). Catalysed by phosphoserine aminotransferase: EUTSA_v10023021mg, EUTSA_v10025259mg.
3) O-Phospho-L-serine => L-Serine. O-Phospho-L-serine + H2O <=> L-Serine + Orthophosphate (R00582, EC 3.1.3.3). Catalysed by phosphoserine phosphatase: EUTSA_v10008334mg.

## Reaction sequence 11
1) L-Serine => O-Acetyl-L-serine. L-Serine + Acetyl-CoA <=> O-Acetyl-L-serine + CoA (R00586, EC 2.3.1.30). Catalysed by serine O-acetyltransferase: EUTSA_v10012384mg, EUTSA_v10014167mg, EUTSA_v10020893mg, EUTSA_v10022779mg, EUTSA_v10025792mg.
2) O-Acetyl-L-serine + Hydrogen sulfide => L-Cysteine. O-Acetyl-L-serine + Hydrogen sulfide <=> L-Cysteine + Acetate (R00897, EC 2.5.1.47). Catalysed by cysteine synthase: EUTSA_v10001481mg, EUTSA_v100045981m, EUTSA_v10004731mg, EUTSA_v10005989mg, EUTSA_v10011512mg, EUTSA_v10021151mg, EUTSA_v10025734mg; L-3-cyanoalanine synthase/ cysteine synthase: EUTSA_v10006044mg.

## Reaction sequence 12 (genes listed for only part of it)
1) Propanoyl-CoA => Propenoyl-CoA. Propanoyl-CoA + Oxygen <=> Propenoyl-CoA + Hydrogen peroxide (R12356, EC 1.3.3.6). Catalysed by acyl-CoA oxidase: EUTSA_v10003747mg, EUTSA_v10006988mg, EUTSA_v10009440mg, EUTSA_v10010388mg, EUTSA_v10016360mg, EUTSA_v10024621mg.
2) Propenoyl-CoA => 3-Hydroxypropionyl-CoA. Reaction R03045. No gene is listed for this step.
3) 3-Hydroxypropionyl-CoA => 3-Hydroxypropanoate. 3-Hydroxypropanoate + CoA <=> 3-Hydroxypropionyl-CoA + H2O (R03158, EC 3.1.2.4). Catalysed by 3-hydroxyisobutyryl-CoA hydrolase: EUTSA_v10002535mg, EUTSA_v10004415mg, EUTSA_v10006020mg, EUTSA_v10007893mg, EUTSA_v10016849mg, EUTSA_v10017812mg, EUTSA_v10019437mg, EUTSA_v10025298mg, EUTSA_v10025339mg.
4) 3-Hydroxypropanoate => 3-Oxopropanoate. 3-Hydroxypropanoate + NAD+ <=> 3-Oxopropanoate + NADH + H+ (R01608, EC 1.1.1.59). Catalysed by 3-hydroxyisobutyrate/3-hydroxypropionate dehydrogenase: EUTSA_v10025955mg.
5) 3-Oxopropanoate => Acetyl-CoA. 3-Oxopropanoate + CoA + NAD+ <=> Acetyl-CoA + CO2 + NADH + H+ (R00705, EC 1.2.1.18, 1.2.1.27). Catalysed by malonate-semialdehyde dehydrogenase (acetylating) / methylmalonate-semialdehyde dehydrogenase: EUTSA_v10022637mg. Alternatively: 3-Oxopropanoate + CoA + NADP+ <=> Acetyl-CoA + CO2 + NADPH + H+ (R00706, EC 1.2.1.18). Catalysed by malonate-semialdehyde dehydrogenase (acetylating) / methylmalonate-semialdehyde dehydrogenase: EUTSA_v10022637mg.

## Further reactions
Acetyl-CoA => Malonyl-CoA. ATP + Acetyl-CoA + HCO3- <=> ADP + Orthophosphate + Malonyl-CoA (R00742, EC 6.4.1.2). Catalysed by acetyl-CoA carboxylase, biotin carboxylase subunit: EUTSA_v10002478mg; acetyl-CoA carboxylase carboxyl transferase subunit alpha: EUTSA_v10016287mg; acetyl-CoA carboxylase carboxyl transferase subunit beta: accD (ASK66_gp058), EUTSA_v10011034mg; acetyl-CoA carboxylase biotin carboxyl carrier protein: EUTSA_v10014313mg, EUTSA_v10014486mg.
Succinate semialdehyde <=> 4-Hydroxybutanoic acid. 4-Hydroxybutanoic acid + NADP+ <=> Succinate semialdehyde + H+ + NADPH (R09281, EC 1.1.1.-). Catalysed by glyoxylate/succinic semialdehyde reductase: EUTSA_v10002631mg, EUTSA_v10008217mg.
Acetoacetyl-CoA <=> Acetyl-CoA. 2 Acetyl-CoA <=> CoA + Acetoacetyl-CoA (R00238, EC 2.3.1.9). Catalysed by acetyl-CoA C-acetyltransferase: EUTSA_v10000897mg, EUTSA_v10004340mg.
Acetate => Acetyl-CoA. ATP + Acetate + CoA <=> AMP + Diphosphate + Acetyl-CoA (R00235, EC 6.2.1.1). Catalysed by acetyl-CoA synthetase: EUTSA_v10027656mg; acetate/butyrate---CoA ligase: EUTSA_v10020385mg.
Formate + Tetrahydrofolate => 10-Formyltetrahydrofolate. Tetrahydrofolate + Formate + ATP <=> ADP + Orthophosphate + 10-Formyltetrahydrofolate (R00943, EC 6.3.4.3). Catalysed by formate--tetrahydrofolate ligase: EUTSA_v10011315mg.
10-Formyltetrahydrofolate => 5,10-Methenyltetrahydrofolate. 5,10-Methenyltetrahydrofolate + H2O <=> 10-Formyltetrahydrofolate + H+ (R01655, EC 3.5.4.9). Catalysed by methylenetetrahydrofolate dehydrogenase (NADP+) / methenyltetrahydrofolate cyclohydrolase: EUTSA_v10016863mg, EUTSA_v10021228mg, EUTSA_v10028771mg.
5,10-Methenyltetrahydrofolate => 5,10-Methylenetetrahydrofolate. 5,10-Methylenetetrahydrofolate + NADP+ <=> 5,10-Methenyltetrahydrofolate + NADPH (R01220, EC 1.5.1.5). Catalysed by methylenetetrahydrofolate dehydrogenase (NADP+) / methenyltetrahydrofolate cyclohydrolase: EUTSA_v10016863mg, EUTSA_v10021228mg, EUTSA_v10028771mg.
5,10-Methylenetetrahydrofolate => 5-Methyltetrahydrofolate. 5-Methyltetrahydrofolate + NAD+ <=> 5,10-Methylenetetrahydrofolate + NADH + H+ (R07168, EC 1.5.1.54). Catalysed by methylenetetrahydrofolate reductase (NADH): EUTSA_v10001367mg, EUTSA_v10005854mg.
Oxaloacetate => Phosphoenolpyruvate. ATP + Oxaloacetate <=> ADP + Phosphoenolpyruvate + CO2 (R00341, EC 4.1.1.49). Catalysed by phosphoenolpyruvate carboxykinase (ATP): EUTSA_v10003764mg, EUTSA_v10026770mg.
D-Ribose 5-phosphate <=> 5-Phospho-alpha-D-ribose 1-diphosphate. ATP + D-Ribose 5-phosphate <=> AMP + 5-Phospho-alpha-D-ribose 1-diphosphate (R01049, EC 2.7.6.1). Catalysed by ribose-phosphate pyrophosphokinase: EUTSA_v10001479mg, EUTSA_v10007797mg, EUTSA_v10016745mg.
2-Oxoglutarate <=> L-Glutamate. L-Glutamate + NADP+ + H2O <=> 2-Oxoglutarate + Ammonia + NADPH + H+ (R00248, EC 1.4.1.3). Catalysed by glutamate dehydrogenase (NAD(P)+): EUTSA_v10013679mg, EUTSA_v10013680mg, EUTSA_v10020857mg.
Pyruvate => Acetyl-CoA. Pyruvate + CoA + NAD+ <=> Acetyl-CoA + CO2 + NADH + H+ (R00209, EC 1.2.1.104). Catalysed by pyruvate dehydrogenase E1 component subunit alpha: EUTSA_v10007695mg, EUTSA_v10007846mg, EUTSA_v10018680mg, EUTSA_v10023514mg; pyruvate dehydrogenase E1 component subunit beta: EUTSA_v10007796mg, EUTSA_v10013888mg, EUTSA_v10016731mg; dihydrolipoyl dehydrogenase: EUTSA_v10011408mg, EUTSA_v10020389mg, EUTSA_v10020551mg, EUTSA_v10024608mg; pyruvate dehydrogenase E2 component (dihydrolipoyllysine-residue acetyltransferase): EUTSA_v10004077mg, EUTSA_v10007561mg, EUTSA_v10010192mg, EUTSA_v10011375mg, EUTSA_v10020481mg.
Butanoyl-CoA => Crotonoyl-CoA. Butanoyl-CoA + FAD <=> FADH2 + Crotonoyl-CoA (R01175, EC 1.3.3.6). Catalysed by acyl-CoA oxidase: EUTSA_v10003747mg, EUTSA_v10006988mg, EUTSA_v10009440mg, EUTSA_v10010388mg, EUTSA_v10016360mg, EUTSA_v10024621mg.
(S)-3-Hydroxybutanoyl-CoA <=> Acetoacetyl-CoA. (S)-3-Hydroxybutanoyl-CoA + NADP+ <=> Acetoacetyl-CoA + NADPH + H+ (R01976, EC 1.1.1.157). Catalysed by 3-hydroxybutyryl-CoA dehydrogenase: EUTSA_v10021099mg.
D-Glyceraldehyde 3-phosphate => 3-Phospho-D-glycerate. D-Glyceraldehyde 3-phosphate + NADP+ + H2O <=> 3-Phospho-D-glycerate + NADPH + H+ (R01058, EC 1.2.1.9). Catalysed by glyceraldehyde-3-phosphate dehydrogenase (NADP+): EUTSA_v10000267mg.
2-Oxoglutarate => Succinyl-CoA. 2-Oxoglutarate + CoA + NAD+ <=> Succinyl-CoA + CO2 + NADH + H+ (R08549, EC 1.2.1.105). Catalysed by 2-oxoglutarate dehydrogenase E1 component: EUTSA_v10003576mg, EUTSA_v10010095mg; dihydrolipoyl dehydrogenase: EUTSA_v10011408mg, EUTSA_v10020389mg, EUTSA_v10020551mg, EUTSA_v10024608mg; 2-oxoglutarate dehydrogenase E2 component (dihydrolipoamide succinyltransferase): EUTSA_v10007517mg, EUTSA_v10013473mg, EUTSA_v10025546mg.
alpha-D-Glucose 6-phosphate <=> beta-D-Fructose 6-phosphate (R02740, EC 5.3.1.9). Catalysed by glucose-6-phosphate isomerase: EUTSA_v10003173mg, EUTSA_v10024695mg.
L-Serine => Ammonia + Pyruvate. L-Serine <=> Pyruvate + Ammonia (R00220, EC 4.3.1.19). Catalysed by threonine dehydratase: EUTSA_v10020316mg.
Formate => CO2. Formate + NAD+ <=> H+ + CO2 + NADH (R00519, EC 1.17.1.9). Catalysed by formate dehydrogenase: EUTSA_v10012160mg, EUTSA_v10013803mg.
D-Gluconic acid => 6-Phospho-D-gluconate. ATP + D-Gluconic acid <=> ADP + 6-Phospho-D-gluconate (R01737, EC 2.7.1.12). Catalysed by gluconokinase: EUTSA_v10022876mg.
Formaldehyde => Formate. S-(Hydroxymethyl)glutathione + NAD+ <=> S-Formylglutathione + NADH + H+ (R06983, EC 1.1.1.284). Catalysed by S-(hydroxymethyl)glutathione dehydrogenase / alcohol dehydrogenase: EUTSA_v10003230mg, EUTSA_v10007878mg, EUTSA_v10007889mg, EUTSA_v10025421mg, EUTSA_v10028276mg.
Formamide => Formate + Ammonia. Formamide + H2O <=> Formate + Ammonia (R00524, EC 3.5.1.49). Catalysed by formamidase: EUTSA_v10025178mg, EUTSA_v10025180mg.

The pathway described above: Carbon metabolism - Eutrema salsugineum (saltwater cress)
KEGG pathway eus01200
Class: Pathway map

Carbon metabolism is the most basic aspect of life. This map presents an overall view of central carbon metabolism, where the number of carbons is shown for each compound denoted by a circle, excluding a cofactor (CoA, CoM, THF, or THMPT) that is replaced by an asterisk. The map contains carbon utilization pathways of glycolysis (map00010), pentose phosphate pathway (map00030), and citrate cycle (map00020), and six known carbon fixation pathways (map00710 and map00720) as well as some pathways of methane metabolism (map00680). The six carbon fixation pathways are: (1) reductive pentose phosphate cycle (Calvin cycle) in plants and cyanobacteria that perform oxygenic photosynthesis, (2) reductive citrate cycle in photosynthetic green sulfur bacteria and some chemolithoautotrophs, (3) 3-hydroxypropionate bi-cycle in photosynthetic green nonsulfur bacteria, two variants of 4-hydroxybutyrate pathways in Crenarchaeota called (4) hydroxypropionate-hydroxybutyrate cycle and (5) dicarboxylate-hydroxybutyrate cycle, and (6) reductive acetyl-CoA pathway in methanogenic bacteria.

## Modules complete in this genome
Serine biosynthesis, glycerate-3P => serine (M00020)
Cysteine biosynthesis, serine => cysteine (M00021)
Citrate cycle, first carbon oxidation, oxaloacetate => 2-oxoglutarate (M00010)
Citrate cycle, second carbon oxidation, 2-oxoglutarate => oxaloacetate (M00011)
Glyoxylate cycle (M00012)
Glycolysis, core module involving three-carbon compounds (M00002)
Pentose phosphate pathway (Pentose phosphate cycle) (M00004)
PRPP biosynthesis, ribose-5P => PRPP (M00005)
Pentose phosphate pathway, oxidative phase, glucose-6P => ribulose-5P (M00006)
Glycolysis (Embden-Meyerhof pathway), glucose => pyruvate (M00001)
Pentose phosphate pathway, non-oxidative phase, fructose-6P => ribose-5P (M00007)
Citrate cycle (TCA cycle, Krebs cycle) (M00009)
C4-dicarboxylic acid cycle, phosphoenolpyruvate carboxykinase type (M00170)
C4-dicarboxylic acid cycle, NAD - malic enzyme type (M00171)
C4-dicarboxylic acid cycle, NADP - malic enzyme type (M00172)
Glycine cleavage system (M00621)
Photorespiration (M00532)
CAM (Crassulacean acid metabolism), dark (M00168)
Pyruvate oxidation, pyruvate => acetyl-CoA (M00307)
Reductive pentose phosphate cycle (Calvin cycle) (M00165)
CAM (Crassulacean acid metabolism), light (M00169)
